29361.42 (emmamglass/ProbioticsAndWomensHealth): genome-scale metabolic model of Faecalimonas nexilis
File 29361.42.sbml in the GitHub repository emmamglass/ProbioticsAndWomensHealth.

The model has 921 reactions, 982 metabolites and 771 genes. Metabolites by compartment: cytosol 934, extracellular 48.
The model file names no subsystems; reactions are grouped by the subsystem or pathway that their identifiers have in BiGG, VMH, KEGG or MetaCyc, so a group may be only a fragment of its pathway.

Subsystems (reactions, genes):
- Reactions with no subsystem: 81, 117
- Purine metabolism: 73, 88
- Pyrimidine metabolism: 54, 45
- Exchange and demand reactions: 49, 0
- Transport: 42, 0
- Fatty acid biosynthesis: 35, 12
- Arginine and proline metabolism: 27, 33
- Glycolysis / Gluconeogenesis: 26, 39
- Cysteine and methionine metabolism: 25, 31
- Phenylalanine, tyrosine and tryptophan biosynthesis: 22, 29
- Galactose metabolism: 20, 22
- Glycine, serine and threonine metabolism: 18, 24
- Porphyrin and chlorophyll metabolism: 16, 23
- Starch and sucrose metabolism: 16, 23
- Valine, leucine and isoleucine biosynthesis: 16, 12
- Amino sugar and nucleotide sugar metabolism: 15, 24
- Nicotinate and nicotinamide metabolism: 15, 16
- One carbon pool by folate: 14, 11
- Lysine biosynthesis: 14, 23
- Pentose phosphate pathway: 14, 20
- Ubiquinone and other terpenoid-quinone biosynthesis: 13, 11
- Pantothenate and CoA biosynthesis: 13, 15
- Alanine, aspartate and glutamate metabolism: 13, 24
- Methane metabolism: 12, 17
- Glycerophospholipid metabolism: 12, 14
- Terpenoid backbone biosynthesis: 11, 13
- Histidine metabolism: 11, 13
- Vitamin B6 metabolism: 11, 6
- Fructose and mannose metabolism: 10, 24
- Thiamine metabolism: 10, 10
- Valine, leucine and isoleucine degradation: 9, 4
- Glycerolipid metabolism: 9, 16
- Phenylalanine metabolism: 9, 15
- Selenocompound metabolism: 8, 22
- Tryptophan metabolism: 8, 6
- Drug metabolism - other enzymes: 8, 8
- Pyruvate metabolism: 7, 13
- Pentose and glucuronate interconversions: 7, 6
- Folate biosynthesis: 7, 7
- Citrate cycle (TCA cycle): 7, 11
- Chloroalkane and chloroalkene degradation: 7, 7
- Peptidoglycan biosynthesis: 6, 11
- Glyoxylate and dicarboxylate metabolism: 6, 13
- Glutathione metabolism: 6, 7
- Glucosinolate biosynthesis: 6, 1
- Propanoate metabolism: 5, 8
- Sphingolipid metabolism: 5, 13
- Nitrogen metabolism: 5, 12
- Riboflavin metabolism: 4, 14
- Sulfur metabolism: 4, 4
- Butanoate metabolism: 4, 4
- Chlorocyclohexane and chlorobenzene degradation: 4, 1
- Lipopolysaccharide biosynthesis: 3, 3
- D-Glutamine and D-glutamate metabolism: 3, 3
- Streptomycin biosynthesis: 3, 5
- Aminobenzoate degradation: 3, 4
- Biotin metabolism: 3, 3
- Nitrotoluene degradation: 3, 1
- Tyrosine metabolism: 3, 3
- Carbon fixation in photosynthetic organisms: 2, 3
- Butirosin and neomycin biosynthesis: 2, 1
- Limonene and pinene degradation: 2, 3
- molybdenum cofactor biosynthesis: 2, 7
- beta-Alanine metabolism: 2, 2
- dTDP-3-acetamido-alpha-D-fucose biosynthesis: 2, 2
- Fatty Acid Degradation: 2, 3
- Ascorbate and aldarate metabolism: 2, 2
- Phenylpropanoid biosynthesis: 2, 3
- Naphthalene degradation: 2, 2
- Cyanoamino acid metabolism: 2, 2
- Taurine and hypotaurine metabolism: 2, 2
- D-Alanine metabolism: 2, 2
- N-Glycan biosynthesis: 1, 4
- Biosynthesis of ansamycins: 1, 2
- glycerol degradation V: 1, 5
- Glycosphingolipid biosynthesis - ganglio series: 1, 11
- lactose degradation II: 1, 7
- Styrene degradation: 1, 2
- Caprolactam degradation: 1, 2
- Biosynthesis of type II polyketide products: 1, 1
- Inositol phosphate metabolism: 1, 1
- cyanate degradation: 1, 1
- Steroid hormone biosynthesis: 1, 1
- Phosphonate and phosphinate metabolism: 1, 1
- citrate lyase activation: 1, 1
- Biosynthesis of vancomycin group antibiotics: 1, 1
- Ether lipid metabolism: 1, 1
- superpathway of (Kdo)2-lipid A biosynthesis: 1, 1
- Biosynthesis of unsaturated fatty acids: 1, 3
- superpathway of seleno-compound metabolism: 1, 1
- Metabolism of xenobiotics by cytochrome P450: 1, 1
- L-methionine biosynthesis IV (archaea): 1, 0
- superpathway of fatty acid biosynthesis initiation (E. coli): 1, 0
- L-proline biosynthesis II (from arginine): 1, 0
- L-lysine biosynthesis I: 1, 0
- iron reduction and absorption: 1, 0
- nitrogen fixation I (ferredoxin): 1, 0

Biomass reaction Biomass Reaction: 0.4 Protein biosynthesis + 0.15 RNA transcription + 0.05 DNA replication + 0.05 Lipid + 0.2 Cofactor Pool + 20 H2O + 20 ATP => Biomass + 20 ADP + 20 Phosphate